EMBL GEMs Streptococcus cristatus AS 1 3089: Threonine and Lysine Metabolism
Organism: Streptococcus cristatus AS 1 3089
13 reactions and 12 genes.
The model file names no subsystems; reactions are grouped by the subsystem or pathway that their identifiers have in BiGG, VMH, KEGG or MetaCyc, so a group may be only a fragment of its pathway.

1. Aspartate kinase, EC 2.7.2.4
   L-Aspartate + ATP <-> 4-Phospho-L-aspartate + ADP  (cytosol)
   Genes: WP_015605772.1

2. Aspartate-semialdehyde dehydrogenase, EC 1.2.1.11
   L-Aspartate 4-semialdehyde + NADP+ + Phosphate <-> 4-Phospho-L-aspartate + H+ + NADPH  (cytosol)
   Genes: WP_015604988.1

3. L-allo-threonine dehydrogenase, EC 1.1.1.381
   L-Allo-threonine + NADP+ <-> L-2-Amino-3-oxobutanoate + H+ + NADPH  (cytosol)
   Genes: WP_015605144.1

4. Homoserine dehydrogenase (NADPH), EC 1.1.1.3
   L-Homoserine + NADP+ <-> L-Aspartate 4-semialdehyde + H+ + NADPH  (cytosol)
   Genes: WP_015604789.1

5. Dihydrodipicolinate synthase
   L-Aspartate 4-semialdehyde + Pyruvate -> 2,3-Dihydrodipicolinate + H+ + 2 H2O  (cytosol)
   Genes: WP_015604987.1

6. Dihydrodipicolinate reductase (NADPH), EC 1.3.1.26
   2,3-Dihydrodipicolinate + H+ + NADPH -> NADP+ + 2,3,4,5-Tetrahydrodipicolinate  (cytosol)
   Genes: WP_015605099.1

7. Tetrahydrodipicolinate succinylase, EC 2.3.1.117
   H2O + Succinyl-CoA + 2,3,4,5-Tetrahydrodipicolinate -> CoA + N-Succinyl-2-L-amino-6-oxoheptanedioate  (cytosol)
   Genes: WP_015605886.1

8. Succinyldiaminopimelate transaminase, EC 2.6.1.17
   2-Oxoglutarate + N-Succinyl-LL-2,6-diaminoheptanedioate <-> L-Glutamate + N-Succinyl-2-L-amino-6-oxoheptanedioate  (cytosol)

9. Homoserine kinase, EC 2.7.1.39
   ATP + L-Homoserine -> ADP + H+ + O-Phospho-L-homoserine  (cytosol)
   Genes: WP_015604790.1

10. Threonine synthase, EC 4.2.3.1
   H2O + O-Phospho-L-homoserine -> Phosphate + L-Threonine  (cytosol)
   Genes: WP_015604221.1

11. Succinyl-diaminopimelate desuccinylase, EC 3.5.1.18
   H2O + N-Succinyl-LL-2,6-diaminoheptanedioate -> LL-2,6-Diaminoheptanedioate + Succinate  (cytosol)
   Genes: WP_015605040.1 or WP_015605468.1

12. Diaminopimelate epimerase, EC 5.1.1.7
   LL-2,6-Diaminoheptanedioate <-> Meso-2,6-Diaminoheptanedioate  (cytosol)

13. Diaminopimelate decarboxylase, EC 4.1.1.20
   Meso-2,6-Diaminoheptanedioate + H+ -> CO2 + L-Lysine  (cytosol)
   Genes: WP_015605537.1

Genes: WP_015604988.1, WP_015605772.1, WP_015605144.1, WP_015605537.1, WP_015605099.1, WP_015604987.1, WP_015604789.1, WP_015604790.1, WP_015605040.1, WP_015605468.1, WP_015605886.1, WP_015604221.1